AGORA2 Lactobacillus reuteri ERR2221204: Glycerophospholipid metabolism (part 1 of 2)
Organism: Lactobacillus reuteri ERR2221204
162 reactions and 18 genes.
Reactions are grouped by the subsystem they have in other AGORA2 strains.

reaction | equation | compartment | EC | gene rule | PMID
14-methyl-hexa-decanoyl-ACP[acyl-carrier-protein] transferase | 14-methyl-hexa-decanoyl-ACP + Coenzyme A <-> acyl carrier protein + fa12coa,Anteiso-C17:0 CoA Anteisoheptadecanoyl-CoA | cytoplasm | 2.3.1.180 | ERR2221204.contigs.RAST.CDS.410 | -
2-methylbutanoyl-CoA[acyl-carrier-protein] transferase | 2-methylbutanoyl-CoA(4-) + acyl carrier protein <-> 2-methylbutanoyl-ACP,2-methylbutyryl-ACP + Coenzyme A | cytoplasm | 2.3.1.180 | ERR2221204.contigs.RAST.CDS.410 | -
12-methyl-tetra-decanoyl-ACP[acyl-carrier-protein] transferase | 12-methyl-tetra-decanoyl-ACP + Coenzyme A <-> acyl carrier protein + fa4coa,Anteiso-C15:0 CoA Anteisopentadecanoyl-CoA | cytoplasm | 2.3.1.180 | ERR2221204.contigs.RAST.CDS.410 | -
2-methylpropionyl-CoA[acyl-carrier-protein] transferase | acyl carrier protein + isobutyryl-CoA(4-) <-> 2-methylpropionyl-ACP,isobutyryl-ACP + Coenzyme A | cytoplasm | 2.3.1.180 | ERR2221204.contigs.RAST.CDS.410 | -
14-methyl-pentadecanoyl-ACP[acyl-carrier-protein] transferase | 14-methyl-pentadecanoyl-ACP + Coenzyme A <-> acyl carrier protein + fa6coa,Iso-C16:0 CoA Isohexadecanoyl-CoA | cytoplasm | 2.3.1.180 | ERR2221204.contigs.RAST.CDS.410 | -
15-methyl-hexa-decanoyl-ACP[acyl-carrier-protein] transferase | 15-methyl-hexa-decanoyl-ACP + Coenzyme A <-> acyl carrier protein + fa11coa, Iso-C17:0 CoA Isoheptadecanoyl-CoA | cytoplasm | 2.3.1.180 | ERR2221204.contigs.RAST.CDS.410 | -
13-methyl-tetra-decanoyl-ACP[acyl-carrier-protein] transferase | 13-methyl-tetra-decanoyl-ACP + Coenzyme A <-> acyl carrier protein + fa3coa,Iso-C15:0 CoA Isopentadecanoyl-CoA | cytoplasm | 2.3.1.180 | ERR2221204.contigs.RAST.CDS.410 | -
12-methyl-tridecanoyl-ACP[acyl-carrier-protein] transferase | 12-methyl-tridecanoyl-ACP + Coenzyme A <-> acyl carrier protein + fa1coa,Iso-C14:0 CoA Isotetradecanoyl-CoA | cytoplasm | 2.3.1.180 | ERR2221204.contigs.RAST.CDS.410 | -
3-methylbutanoyl-CoA[acyl-carrier-protein] transferase | acyl carrier protein + Isovaleryl-CoA <-> 3-methylbutanoyl-ACP,isovaleryl-ACP + Coenzyme A | cytoplasm | 2.3.1.180 | ERR2221204.contigs.RAST.CDS.410 | -
hexadecanoyl-ACP[acyl-carrier-protein] transferase | Coenzyme A + Palmitoyl-ACP (n-C16:0ACP) <-> acyl carrier protein + Palmitoyl-CoA (n-C16:0CoA) | cytoplasm | 2.3.1.180 | ERR2221204.contigs.RAST.CDS.410 | -
stearyl-ACP[acyl-carrier-protein] transferase | Coenzyme A + Octadecanoyl-ACP (n-C18:0ACP) <-> acyl carrier protein + Stearoyl-CoA (n-C18:0CoA) | cytoplasm | 2.3.1.180 | ERR2221204.contigs.RAST.CDS.410 | -
tetradecanoyl-ACP[acyl-carrier-protein] transferase | Coenzyme A + Myristoyl-ACP (n-C14:0ACP) <-> acyl carrier protein + Tetradecanoyl-CoA (n-C14:0CoA) | cytoplasm | 2.3.1.180 | ERR2221204.contigs.RAST.CDS.410 | -
myristoyl-1-acylglycerol-3-phosphate O-acyltransferase | 1-tetradecanoyl-sn-glycerol 3-phosphate + Tetradecanoyl-CoA (n-C14:0CoA) -> Coenzyme A + 1,2-ditetradecanoyl-sn-glycerol 3-phosphate | cytoplasm | 2.3.1.51 | ERR2221204.contigs.RAST.CDS.1627 | -
CDP-diacylglycerol synthetase (n-C14:0) | CTP + proton + 1,2-ditetradecanoyl-sn-glycerol 3-phosphate -> CDP-1,2-ditetradecanoylglycerol + Diphosphate | cytoplasm | 2.7.7.41 | ERR2221204.contigs.RAST.CDS.1636 | -
Phosphatidylglycerol synthase (n-C14:0) | CDP-1,2-ditetradecanoylglycerol + Glycerol 3-phosphate -> CMP + proton + Phosphatidylglycerophosphate (ditetradecanoyl, n-C14:0) | cytoplasm | 2.7.8.5 | ERR2221204.contigs.RAST.CDS.1122 | -
phosphatidylglycerol phosphate phosphatase (n-C14:0) | Water + Phosphatidylglycerophosphate (ditetradecanoyl, n-C14:0) -> Phosphatidylglycerol (ditetradecanoyl, n-C14:0) + hydrogenphosphate | cytoplasm | 3.1.3.27 | ERR2221204.contigs.RAST.CDS.1154 | -
myristoyl-cardiolipin synthase | 2 Phosphatidylglycerol (ditetradecanoyl, n-C14:0) <-> cardiolipin (tetratetradecanoyl, n-C14:0) + Glycerol | cytoplasm | 2.7.8.- | ERR2221204.contigs.RAST.CDS.1803 or ERR2221204.contigs.RAST.CDS.1987 | -
palmitoyl-cardiolipin synthase | 2 Phosphatidylglycerol (dihexadecanoyl, n-C16:0) <-> cardiolipin (tetrahexadecanoyl, n-C16:0) + Glycerol | cytoplasm | 2.7.8.- | ERR2221204.contigs.RAST.CDS.1803 or ERR2221204.contigs.RAST.CDS.1987 | -
stearoyl-cardiolipin synthase | 2 Phosphatidylglycerol (dioctadecanoyl, n-C18:0) <-> cardiolipin (tetraoctadecanoyl, n-C18:0) + Glycerol | cytoplasm | 2.7.8.- | ERR2221204.contigs.RAST.CDS.1987 or ERR2221204.contigs.RAST.CDS.1803 | -
anteisopentadecanoyl-cardiolipin synthase | 2 Phosphatidylglycerol (12-methyl-tetradecanoyl, anteiso-C15) <-> cardiolipin (12-methyl-tetradecanoyl, anteiso-C15) + Glycerol | cytoplasm | 2.7.8.- | ERR2221204.contigs.RAST.CDS.1987 or ERR2221204.contigs.RAST.CDS.1803 | -
anteisoheptadecanoyl-cardiolipin synthase | 2 Phosphatidylglycerol (14-methyl-hexadecanoyl, anteiso-C17) <-> cardiolipin (14-methyl-hexadecanoyl, anteiso-C17) + Glycerol | cytoplasm | 2.7.8.- | ERR2221204.contigs.RAST.CDS.1987 or ERR2221204.contigs.RAST.CDS.1803 | -
isotetradecanoyl-cardiolipin synthase | 2 Phosphatidylglycerol (12-methyltridecanoyl, iso-C14) <-> cardiolipin (12-methyl-tridecanoyl, iso-C14) + Glycerol | cytoplasm | 2.7.8.- | ERR2221204.contigs.RAST.CDS.1803 or ERR2221204.contigs.RAST.CDS.1987 | -
isopentadecanoyl-cardiolipin synthase | 2 Phosphatidylglycerol (13-methyltetradecanoyl, iso-C15) <-> cardiolipin (13-methyl-tetradecanoyl, iso-C15) + Glycerol | cytoplasm | 2.7.8.- | ERR2221204.contigs.RAST.CDS.1987 or ERR2221204.contigs.RAST.CDS.1803 | -
isohexadecanoyl-cardiolipin synthase | 2 Phosphatidylglycerol (14-methylpentadecanoyl, iso-C16) <-> cardiolipin (14-methyl-pentadecanoyl, iso-C16) + Glycerol | cytoplasm | 2.7.8.- | ERR2221204.contigs.RAST.CDS.1803 or ERR2221204.contigs.RAST.CDS.1987 | -
isoheptadecanoyl-cardiolipin synthase | 2 Phosphatidylglycerol (15-methyl-hexadecanoyl, iso-C17) <-> cardiolipin (15-methyl-hexadecanoyl, iso-C17) + Glycerol | cytoplasm | 2.7.8.- | ERR2221204.contigs.RAST.CDS.1987 or ERR2221204.contigs.RAST.CDS.1803 | -
Glycerol dehydratase | Glycerol -> 3-Hydroxypropanal + Water | cytoplasm | 4.2.1.30 | - | -
Glycerol dehydrogenase | Glycerol + Nicotinamide adenine dinucleotide -> glycerone + proton + Nicotinamide adenine dinucleotide - reduced | cytoplasm | 1.1.1.6 | ERR2221204.contigs.RAST.CDS.1858 | -
Glycerol Kinase | ATP + Glycerol -> ADP + Glycerol 3-phosphate + proton | cytoplasm | 2.7.1.30 | ERR2221204.contigs.RAST.CDS.233 | -
glycerol-3-phosphate acyltransferase (C12:0) | Dodecanoyl-ACP (n-C12:0ACP) + Glycerol 3-phosphate -> 1-acyl-sn-glycerol 3-phosphate(2-) + acyl carrier protein | cytoplasm | 2.3.1.15 | ERR2221204.contigs.RAST.CDS.1472 and ERR2221204.contigs.RAST.CDS.1722 | -
1-tetradecanoyl-sn-glycerol 3-phosphate O-acyltransferase (n-C12:0) | 1-acyl-sn-glycerol 3-phosphate(2-) + Dodecanoyl-ACP (n-C12:0ACP) -> acyl carrier protein + 1,2-didodecanoyl-sn-glycerol 3-phosphate | cytoplasm | 2.3.1.51 | ERR2221204.contigs.RAST.CDS.1627 | -
CDP-diacylglycerol synthetase (n-C12:0) | CTP + proton + 1,2-didodecanoyl-sn-glycerol 3-phosphate -> CDP-1,2-didodecanoylglycerol + Diphosphate | cytoplasm | 2.7.7.41 | ERR2221204.contigs.RAST.CDS.1636 | -
Phosphatidylglycerol synthase (n-C12:0) | CDP-1,2-didodecanoylglycerol + Glycerol 3-phosphate -> CMP + proton + Phosphatidylglycerophosphate (didodecanoyl, n-C12:0) | cytoplasm | 2.7.8.5 | ERR2221204.contigs.RAST.CDS.1122 | -
phosphatidylglycerol phosphate phosphatase (n-C14:0) | Water + Phosphatidylglycerophosphate (didodecanoyl, n-C12:0) -> Phosphatidylglycerol (didodecanoyl, n-C12:0) + hydrogenphosphate | cytoplasm | 3.1.3.27 | ERR2221204.contigs.RAST.CDS.1154 | -
Lysophospholipase L1 (2-acylglycerophosphotidate, n-C12:0) | 1-acyl-sn-glycerol 3-phosphate(2-) + Water -> laurate + Glycerol 3-phosphate + proton | cytoplasm | 3.1.1.5 | ERR2221204.contigs.RAST.CDS.1753 | -
glycerol-3-phosphate acyltransferase (C14:0) | Glycerol 3-phosphate + Myristoyl-ACP (n-C14:0ACP) -> 1-tetradecanoyl-sn-glycerol 3-phosphate + acyl carrier protein | cytoplasm | 2.3.1.15 | ERR2221204.contigs.RAST.CDS.1472 and ERR2221204.contigs.RAST.CDS.1722 | -
1-tetradecanoyl-sn-glycerol 3-phosphate O-acyltransferase (n-C14:0) | 1-tetradecanoyl-sn-glycerol 3-phosphate + Myristoyl-ACP (n-C14:0ACP) -> acyl carrier protein + 1,2-ditetradecanoyl-sn-glycerol 3-phosphate | cytoplasm | 2.3.1.51 | ERR2221204.contigs.RAST.CDS.1627 | -
Lysophospholipase L1 (2-acylglycerophosphotidate, n-C14:0) | 1-tetradecanoyl-sn-glycerol 3-phosphate + Water -> Glycerol 3-phosphate + proton + tetradecanoate (n-C14:0) | cytoplasm | 3.1.1.5 | ERR2221204.contigs.RAST.CDS.1753 | -
glycerol-3-phosphate acyltransferase (C14:1) | Glycerol 3-phosphate + cis-tetradec-7-enoyl-[acyl-carrier protein] (n-C14:1) -> 1-tetradec-7-enoyl-sn-glycerol 3-phosphate + acyl carrier protein | cytoplasm | 2.3.1.15 | ERR2221204.contigs.RAST.CDS.1472 and ERR2221204.contigs.RAST.CDS.1722 | -
1-tetradec-7-enoyl-sn-glycerol 3-phosphate O-acyltransferase (n-C14:1) | 1-tetradec-7-enoyl-sn-glycerol 3-phosphate + cis-tetradec-7-enoyl-[acyl-carrier protein] (n-C14:1) -> acyl carrier protein + 1,2-ditetradec-7-enoyl-sn-glycerol 3-phosphate | cytoplasm | 2.3.1.51 | ERR2221204.contigs.RAST.CDS.1627 | -
CDP-diacylglycerol synthetase (n-C14:1) | CTP + proton + 1,2-ditetradec-7-enoyl-sn-glycerol 3-phosphate -> CDP-1,2-ditetradec-7-enoylglycerol + Diphosphate | cytoplasm | 2.7.7.41 | ERR2221204.contigs.RAST.CDS.1636 | -
Phosphatidylglycerol synthase (n-C14:1) | CDP-1,2-ditetradec-7-enoylglycerol + Glycerol 3-phosphate -> CMP + proton + Phosphatidylglycerophosphate (ditetradec-7-enoyl, n-C14:1) | cytoplasm | 2.7.8.5 | ERR2221204.contigs.RAST.CDS.1122 | -
phosphatidylglycerol phosphate phosphatase (n-C14:1) | Water + Phosphatidylglycerophosphate (ditetradec-7-enoyl, n-C14:1) -> Phosphatidylglycerol (ditetradec-7-enoyl, n-C14:1) + hydrogenphosphate | cytoplasm | 3.1.3.27 | ERR2221204.contigs.RAST.CDS.1154 | -
Lysophospholipase L1 (2-acylglycerophosphotidate, n-C14:1) | 1-tetradec-7-enoyl-sn-glycerol 3-phosphate + Water -> Glycerol 3-phosphate + proton + tetradecenoate (n-C14:1) | cytoplasm | 3.1.1.5 | ERR2221204.contigs.RAST.CDS.1753 | -
glycerol-3-phosphate acyltransferase (C16:0) | Glycerol 3-phosphate + Palmitoyl-ACP (n-C16:0ACP) -> 1-hexadecanoyl-sn-glycerol 3-phosphate + acyl carrier protein | cytoplasm | 2.3.1.15 | ERR2221204.contigs.RAST.CDS.1722 and ERR2221204.contigs.RAST.CDS.1472 | -
palmitoyl-1-acylglycerol-3-phosphate O-acyltransferase | 1-hexadecanoyl-sn-glycerol 3-phosphate + Palmitoyl-CoA (n-C16:0CoA) -> Coenzyme A + 1,2-dihexadecanoyl-sn-glycerol 3-phosphate | cytoplasm | 2.3.1.51 | ERR2221204.contigs.RAST.CDS.1627 | -
CDP-diacylglycerol synthetase (n-C16:0) | CTP + proton + 1,2-dihexadecanoyl-sn-glycerol 3-phosphate -> CDP-1,2-dihexadecanoylglycerol + Diphosphate | cytoplasm | 2.7.7.41 | ERR2221204.contigs.RAST.CDS.1636 | -
Phosphatidylglycerol synthase (n-C16:0) | CDP-1,2-dihexadecanoylglycerol + Glycerol 3-phosphate -> CMP + proton + Phosphatidylglycerophosphate (dihexadecanoyl, n-C16:0) | cytoplasm | 2.7.8.5 | ERR2221204.contigs.RAST.CDS.1122 | -
phosphatidylglycerol phosphate phosphatase (n-C16:0) | Water + Phosphatidylglycerophosphate (dihexadecanoyl, n-C16:0) -> Phosphatidylglycerol (dihexadecanoyl, n-C16:0) + hydrogenphosphate | cytoplasm | 3.1.3.27 | ERR2221204.contigs.RAST.CDS.1154 | -
1-hexadecanoyl-sn-glycerol 3-phosphate O-acyltransferase (n-C16:0) | 1-hexadecanoyl-sn-glycerol 3-phosphate + Palmitoyl-ACP (n-C16:0ACP) -> acyl carrier protein + 1,2-dihexadecanoyl-sn-glycerol 3-phosphate | cytoplasm | 2.3.1.51 | ERR2221204.contigs.RAST.CDS.1627 | -
Lysophospholipase L1 (2-acylglycerophosphotidate, n-C16:0) | 1-hexadecanoyl-sn-glycerol 3-phosphate + Water -> Glycerol 3-phosphate + proton + Hexadecanoate (n-C16:0) | cytoplasm | 3.1.1.5 | ERR2221204.contigs.RAST.CDS.1753 | -
glycerol-3-phosphate acyltransferase (C16:1) | Glycerol 3-phosphate + cis-hexadec-9-enoyl-[acyl-carrier protein] (n-C16:1) -> 1-hexadec-9-enoyl-sn-glycerol 3-phosphate + acyl carrier protein | cytoplasm | 2.3.1.15 | ERR2221204.contigs.RAST.CDS.1722 and ERR2221204.contigs.RAST.CDS.1472 | -
1-hexadec-7-enoyl-sn-glycerol 3-phosphate O-acyltransferase (n-C16:1) | 1-hexadec-9-enoyl-sn-glycerol 3-phosphate + cis-hexadec-9-enoyl-[acyl-carrier protein] (n-C16:1) -> acyl carrier protein + 1,2-dihexadec-9-enoyl-sn-glycerol 3-phosphate | cytoplasm | 2.3.1.51 | ERR2221204.contigs.RAST.CDS.1627 | -
CDP-diacylglycerol synthetase (n-C16:1) | CTP + proton + 1,2-dihexadec-9-enoyl-sn-glycerol 3-phosphate -> CDP-1,2-dihexadec-9-enoylglycerol + Diphosphate | cytoplasm | 2.7.7.41 | ERR2221204.contigs.RAST.CDS.1636 | -
Phosphatidylglycerol synthase (n-C16:1) | CDP-1,2-dihexadec-9-enoylglycerol + Glycerol 3-phosphate -> CMP + proton + Phosphatidylglycerophosphate (dihexadec-9-enoyl, n-C16:1) | cytoplasm | 2.7.8.5 | ERR2221204.contigs.RAST.CDS.1122 | -
phosphatidylglycerol phosphate phosphatase (n-C16:1) | Water + Phosphatidylglycerophosphate (dihexadec-9-enoyl, n-C16:1) -> Phosphatidylglycerol (dihexadec-9-enoyl, n-C16:1) + hydrogenphosphate | cytoplasm | 3.1.3.27 | ERR2221204.contigs.RAST.CDS.1154 | -
Lysophospholipase L1 (2-acylglycerophosphotidate, n-C16:1) | 1-hexadec-9-enoyl-sn-glycerol 3-phosphate + Water -> Glycerol 3-phosphate + proton + Hexadecenoate (n-C16:1) | cytoplasm | 3.1.1.5 | ERR2221204.contigs.RAST.CDS.1753 | -
glycerol-3-phosphate acyltransferase (C18:0) | Glycerol 3-phosphate + Octadecanoyl-ACP (n-C18:0ACP) -> 1-octadecanoyl-sn-glycerol 3-phosphate + acyl carrier protein | cytoplasm | 2.3.1.15 | ERR2221204.contigs.RAST.CDS.1472 and ERR2221204.contigs.RAST.CDS.1722 | -
stearoyl-1-acylglycerol-3-phosphate O-acyltransferase | 1-octadecanoyl-sn-glycerol 3-phosphate + Stearoyl-CoA (n-C18:0CoA) -> Coenzyme A + 1,2-dioctadecanoyl-sn-glycerol 3-phosphate | cytoplasm | 2.3.1.51 | ERR2221204.contigs.RAST.CDS.1627 | -
cardiolipin hydrolase periplasm n C18 0 | proton + 1,2-dioctadecanoyl-sn-glycerol 3-phosphate + Phosphatidylglycerol (dioctadecanoyl, n-C18:0) -> cardiolipin (tetraoctadecanoyl, n-C18:0) + Water | cytoplasm | - | - | -
CDP-diacylglycerol synthetase (n-C18:0) | CTP + proton + 1,2-dioctadecanoyl-sn-glycerol 3-phosphate -> CDP-1,2-dioctadecanoylglycerol + Diphosphate | cytoplasm | 2.7.7.41 | ERR2221204.contigs.RAST.CDS.1636 | -
Phosphatidylglycerol synthase (n-C18:0) | CDP-1,2-dioctadecanoylglycerol + Glycerol 3-phosphate -> CMP + proton + Phosphatidylglycerophosphate (dioctadecanoyl, n-C18:0) | cytoplasm | 2.7.8.5 | ERR2221204.contigs.RAST.CDS.1122 | -
phosphatidylglycerol phosphate phosphatase (n-C18:0) | Water + Phosphatidylglycerophosphate (dioctadecanoyl, n-C18:0) -> Phosphatidylglycerol (dioctadecanoyl, n-C18:0) + hydrogenphosphate | cytoplasm | 3.1.3.27 | ERR2221204.contigs.RAST.CDS.1154 | -
Phosphatidylserine syntase (n-C18:0) | CDP-1,2-dioctadecanoylglycerol + L-serine -> CMP + proton + phosphatidylserine (dioctadecanoyl, n-C18:0) | cytoplasm | 2.7.8.8 | - | -
Phosphatidylserine decarboxylase (n-C18:0) | proton + phosphatidylserine (dioctadecanoyl, n-C18:0) -> Carbon dioxide + phosphatidylethanolamine (dioctadecanoyl, n-C18:0) | cytoplasm | 4.1.1.65 | - | -
1-octadecanoyl-sn-glycerol 3-phosphate O-acyltransferase (n-C18:0) | 1-octadecanoyl-sn-glycerol 3-phosphate + Octadecanoyl-ACP (n-C18:0ACP) -> acyl carrier protein + 1,2-dioctadecanoyl-sn-glycerol 3-phosphate | cytoplasm | 2.3.1.51 | ERR2221204.contigs.RAST.CDS.1627 | -
Lysophospholipase L1 (2-acylglycerophosphotidate, n-C18:0) | 1-octadecanoyl-sn-glycerol 3-phosphate + Water -> Glycerol 3-phosphate + proton + octadecanoate (n-C18:0) | cytoplasm | 3.1.1.5 | ERR2221204.contigs.RAST.CDS.1753 | -
glycerol-3-phosphate acyltransferase (C18:1) | Glycerol 3-phosphate + cis-octadec-11-enoyl-[acyl-carrier protein] (n-C18:1) -> 1-octadec-11-enoyl-sn-glycerol 3-phosphate + acyl carrier protein | cytoplasm | 2.3.1.15 | ERR2221204.contigs.RAST.CDS.1472 and ERR2221204.contigs.RAST.CDS.1722 | -
1-octadec-7-enoyl-sn-glycerol 3-phosphate O-acyltransferase (n-C18:1) | 1-octadec-11-enoyl-sn-glycerol 3-phosphate + cis-octadec-11-enoyl-[acyl-carrier protein] (n-C18:1) -> acyl carrier protein + 1,2-dioctadec-11-enoyl-sn-glycerol 3-phosphate | cytoplasm | 2.3.1.51 | ERR2221204.contigs.RAST.CDS.1627 | -
CDP-diacylglycerol synthetase (n-C18:1) | CTP + proton + 1,2-dioctadec-11-enoyl-sn-glycerol 3-phosphate -> CDP-1,2-dioctadec-11-enoylglycerol + Diphosphate | cytoplasm | 2.7.7.41 | ERR2221204.contigs.RAST.CDS.1636 | -
Phosphatidylglycerol synthase (n-C18:1) | CDP-1,2-dioctadec-11-enoylglycerol + Glycerol 3-phosphate -> CMP + proton + Phosphatidylglycerophosphate (dioctadec-11-enoyl, n-C18:1) | cytoplasm | 2.7.8.5 | ERR2221204.contigs.RAST.CDS.1122 | -
phosphatidylglycerol phosphate phosphatase (n-C18:1) | Water + Phosphatidylglycerophosphate (dioctadec-11-enoyl, n-C18:1) -> Phosphatidylglycerol (dioctadec-11-enoyl, n-C18:1) + hydrogenphosphate | cytoplasm | 3.1.3.27 | ERR2221204.contigs.RAST.CDS.1154 | -
Lysophospholipase L1 (2-acylglycerophosphotidate, n-C18:1) | 1-octadec-11-enoyl-sn-glycerol 3-phosphate + Water -> Glycerol 3-phosphate + proton + octadecenoate (n-C18:1) | cytoplasm | 3.1.1.5 | ERR2221204.contigs.RAST.CDS.1753 | -
anteisopentadecanoyl-glycerol-3-phosphate O-acyltransferase | fa4coa,Anteiso-C15:0 CoA Anteisopentadecanoyl-CoA + Glycerol 3-phosphate + proton -> 1-anteisopentadecanoyl-sn-glycerol 3-phosphate (12-methyl-tetradecanoyl, anteiso-C15) + Coenzyme A | cytoplasm | 2.3.1.15 | ERR2221204.contigs.RAST.CDS.1722 and ERR2221204.contigs.RAST.CDS.1472 | -
anteisopentadecanoyl-1-acylglycerol-3-phosphate O-acyltransferase | 1-anteisopentadecanoyl-sn-glycerol 3-phosphate (12-methyl-tetradecanoyl, anteiso-C15) + fa4coa,Anteiso-C15:0 CoA Anteisopentadecanoyl-CoA -> Coenzyme A + proton + 1,2-dianteisopentadecanoyl-sn-glycerol 3-phosphate (12-methyl-tetradecanoyl, anteiso-C15) | cytoplasm | 2.3.1.51 | ERR2221204.contigs.RAST.CDS.1627 | -
anteisopentadecanoyl-phosphatidate cytidylyltransferase | CTP + proton + 1,2-dianteisopentadecanoyl-sn-glycerol 3-phosphate (12-methyl-tetradecanoyl, anteiso-C15) -> CDP-1,2-dianteisopentadecanoylglycerol (12-methyl-tetradecanoyl, anteiso-C15) + Diphosphate | cytoplasm | 2.7.7.41 | ERR2221204.contigs.RAST.CDS.1636 | -
anteisopentadecanoyl-CDPdiacylglycerolsn-glycerol-3-phosphate 3-phosphatidyltransferase | CDP-1,2-dianteisopentadecanoylglycerol (12-methyl-tetradecanoyl, anteiso-C15) + Glycerol 3-phosphate -> CMP + proton + Phosphatidylglycerophosphate (12-methyl-tetradecanoyl, anteiso-C15) | cytoplasm | 2.7.8.5 | ERR2221204.contigs.RAST.CDS.1122 | -
anteisopentadecanoyl-Phosphatidylglycerophosphate phosphohydrolase | Water + Phosphatidylglycerophosphate (12-methyl-tetradecanoyl, anteiso-C15) -> Phosphatidylglycerol (12-methyl-tetradecanoyl, anteiso-C15) + hydrogenphosphate | cytoplasm | 3.1.3.27 | ERR2221204.contigs.RAST.CDS.1154 | -
anteisoheptadecanoyl-glycerol-3-phosphate O-acyltransferase | fa12coa,Anteiso-C17:0 CoA Anteisoheptadecanoyl-CoA + Glycerol 3-phosphate -> 1-anteisoheptadecanoyl-sn-glycerol 3-phosphate (14-methyl-hexadecanoyl, anteiso-C17) + Coenzyme A | cytoplasm | 2.3.1.15 | ERR2221204.contigs.RAST.CDS.1472 and ERR2221204.contigs.RAST.CDS.1722 | -
anteisoheptadecanoyl-1-acylglycerol-3-phosphate O-acyltransferase | 1-anteisoheptadecanoyl-sn-glycerol 3-phosphate (14-methyl-hexadecanoyl, anteiso-C17) + fa12coa,Anteiso-C17:0 CoA Anteisoheptadecanoyl-CoA -> Coenzyme A + 1,2-dianteisoheptadecanoyl-sn-glycerol 3-phosphate (14-methyl-hexadecanoyl, anteiso-C17) | cytoplasm | 2.3.1.51 | ERR2221204.contigs.RAST.CDS.1627 | -
anteisoheptadecanoyl-phosphatidate cytidylyltransferase | CTP + proton + 1,2-dianteisoheptadecanoyl-sn-glycerol 3-phosphate (14-methyl-hexadecanoyl, anteiso-C17) -> CDP-1,2-dianteisoheptadecanoylglycerol (14-methyl-hexadecanoyl, anteiso-C17) + Diphosphate | cytoplasm | 2.7.7.41 | ERR2221204.contigs.RAST.CDS.1636 | -
anteisoheptadecanoyl-CDPdiacylglycerolsn-glycerol-3-phosphate 3-phosphatidyltransferase | CDP-1,2-dianteisoheptadecanoylglycerol (14-methyl-hexadecanoyl, anteiso-C17) + Glycerol 3-phosphate -> CMP + proton + Phosphatidylglycerophosphate (14-methyl-hexadecanoyl, anteiso-C17) | cytoplasm | 2.7.8.5 | ERR2221204.contigs.RAST.CDS.1122 | -
anteisoheptadecanoyl-Phosphatidylglycerophosphate phosphohydrolase | Water + Phosphatidylglycerophosphate (14-methyl-hexadecanoyl, anteiso-C17) -> Phosphatidylglycerol (14-methyl-hexadecanoyl, anteiso-C17) + hydrogenphosphate | cytoplasm | 3.1.3.27 | ERR2221204.contigs.RAST.CDS.1154 | -
anteisoheptadecanoyl-CDPdiacylglycerol-serine O-phosphatidyltransferase | CDP-1,2-dianteisoheptadecanoylglycerol (14-methyl-hexadecanoyl, anteiso-C17) + L-serine -> CMP + proton + Phosphatidylserine (14-methyl-hexadecanoyl, anteiso-C17) | cytoplasm | 2.7.8.8 | - | -